One subsystem of Saureus_iSB619 (cnapy-org/metabolic-pathway-maps), a genome-scale metabolic model of an organism or community that the file does not name: 17 reactions.
The model file names no subsystems; reactions are grouped by the subsystem or pathway that their identifiers have in BiGG, VMH, KEGG or MetaCyc, so a group may be only a fragment of its pathway.

1. _6-phospho-beta-glucosidase, EC 3.2.1.86
   H2O + Salicin 6-phosphate => 2-(Hydroxymethyl)phenol + D-Glucose 6-phosphate  (cytosol)

2. glucose-6-phosphate isomerase, EC 5.3.1.9
   D-Glucose 6-phosphate <=> D-Fructose 6-phosphate  (cytosol)

3. phosphofructokinase, EC 2.7.1.11
   ATP + D-Fructose 6-phosphate => ADP + D-Fructose 1,6-bisphosphate + H+  (cytosol)

4. fructose-bisphosphatase, EC 3.1.3.11
   D-Fructose 1,6-bisphosphate + H2O => D-Fructose 6-phosphate + Phosphate  (cytosol)

5. fructose-bisphosphate aldolase, EC 4.1.2.13
   D-Fructose 1,6-bisphosphate <=> Dihydroxyacetone phosphate + Glyceraldehyde 3-phosphate  (cytosol)

6. triose-phosphate isomerase, EC 5.3.1.1
   Dihydroxyacetone phosphate <=> Glyceraldehyde 3-phosphate  (cytosol)

7. glyceraldehyde-3-phosphate dehydrogenase, EC 1.2.1.12, 1.2.1.59
   Glyceraldehyde 3-phosphate + Nicotinamide adenine dinucleotide + Phosphate <=> 3-Phospho-D-glyceroyl phosphate + H+ + Nicotinamide adenine dinucleotide - reduced  (cytosol)

8. phosphoglycerate kinase, EC 2.7.2.3
   3-Phospho-D-glycerate + ATP <=> 3-Phospho-D-glyceroyl phosphate + ADP  (cytosol)

9. enolase, EC 4.2.1.11
   D-Glycerate 2-phosphate <=> H2O + Phosphoenolpyruvate  (cytosol)

10. pyruvate kinase, EC 2.7.1.40
   ADP + H+ + Phosphoenolpyruvate => ATP + Pyruvate  (cytosol)

11. pyruvate dehydrogenase, EC 1.2.1, 1.2.1.51, 1.2.4.1
   Coenzyme A + Nicotinamide adenine dinucleotide + Pyruvate => Acetyl-CoA + CO2 + Nicotinamide adenine dinucleotide - reduced  (cytosol)

12. L-lactate dehydrogenase, EC 1.1.1.27
   L-Lactate + Nicotinamide adenine dinucleotide <=> H+ + Nicotinamide adenine dinucleotide - reduced + Pyruvate  (cytosol)

13. glucose-1-phosphate adenylyltransferase, EC 2.7.7.27
   ATP + D-Glucose 1-phosphate + H+ => ADPglucose + Diphosphate  (cytosol)

14. glycogen synthase (ADPGlc), EC 2.4.1.21
   ADPglucose => ADP + Glycogen + H+  (cytosol)

15. phosphoglycerate mutase, EC 5.4.2.1, 5.4.2.11, 5.4.2.12
   D-Glycerate 2-phosphate <=> 3-Phospho-D-glycerate  (cytosol)

16. hexokinase (D-glucose:ATP), EC 2.7.1.1, 2.7.1.2
   ATP + D-Glucose => ADP + D-Glucose 6-phosphate + H+  (cytosol)

17. glycine-cleavage complex, EC 1.8.1.4
   Dihydrolipolprotein + Nicotinamide adenine dinucleotide => H+ + Lipoylprotein + Nicotinamide adenine dinucleotide - reduced  (cytosol)

Subsystem: Glycolysis / Gluconeogenesis